# Mismatch repair - Chlamydia trachomatis L2b/Canada1
KEGG pathway ctlc03430
Organism: Chlamydia trachomatis L2b/Canada1 (Prokaryotes > Bacteria > Chlamydiota > Chlamydia)
Genes are placed on KEGG's reference pathway by orthology. The organism may not use every step.
Class: Genetic Information Processing > Replication and repair

DNA mismatch repair (MMR) is a highly conserved biological pathway that plays a key role in maintaining genomic stability. MMR corrects DNA mismatches generated during DNA replication, thereby preventing mutations from becoming permanent in dividing cells. MMR also suppresses homologous recombination and was recently shown to play a role in DNA damage signaling. Defects in MMR are associated with genome-wide instability, predisposition to certain types of cancer including HNPCC, resistance to certain chemotherapeutic agents, and abnormalities in meiosis and sterility in mammalian systems. The Escherichia coli MMR pathway has been extensively studied and is well characterized. In E. coli, the mismatch-activated MutS-MutL-ATP complex licenses MutH to incise the nearest unmethylated GATC sequence. UvrD and an exonuclease generate a gap. This gap is filled by pol III and DNA ligase. The GATC sites are then methylated by Dam. Several human MMR proteins have been identified based on their homology to E. coli MMR proteins. These include human homologs of MutS and MutL. Although E. coli MutS and MutL proteins are homodimers, human MutS and MutL homologs are heterodimers. The role of hemimethylated dGATC sites as a signal for strand discrimination is not conserved from E. coli to human. Human MMR is presumed to be nick-directed in vivo, and is thought to discriminate daughter and template strands using a strand-specific nick.

Genes:
* L2BCAN1_00841: DNA mismatch repair protein MutS [K03555]
* L2BCAN1_00603: DNA mismatch repair protein [K03572]
* L2BCAN1_00639: DNA-dependent helicase II [K03657; EC 5.6.2.4]
* L2BCAN1_00340: exodeoxyribonuclease VII large subunit [K03601; EC 3.1.11.6]
* L2BCAN1_00341: exodeoxyribonuclease VII small subunit [K03602; EC 3.1.11.6]
* L2BCAN1_00467: ssDNA exonuclease RecJ [K07462; EC 3.1.-.-]
* L2BCAN1_00046: single-stranded DNA-binding protein [K03111]
* L2BCAN1_00573: DNA polymerase III subunit alpha [K02337; EC 2.7.7.7]
* L2BCAN1_00079: DNA polymerase III subunit beta [K02338; EC 2.7.7.7]
* L2BCAN1_00189: DNA polymerase III subunit delta' [K02343; EC 2.7.7.7]
* L2BCAN1_00346: DNA polymerase III subunits gamma and tau [K02343; EC 2.7.7.7]
* L2BCAN1_00049: hypothetical protein [K02340; EC 2.7.7.7]
* L2BCAN1_00268: DNA polymerase III subunit epsilon [K02342; EC 2.7.7.7]
* L2BCAN1_00563: DNA polymerase III subunit epsilon [K02342; EC 2.7.7.7]
* L2BCAN1_00151: NAD-dependent DNA ligase LigA [K01972; EC 6.5.1.2]
